2-Oxocarboxylic acid metabolism - Halorhabdus sp. SVX81
KEGG pathway hasv01210
Organism: Halorhabdus sp. SVX81 (Prokaryotes > Archaea > Methanobacteriota > Halorhabdus)
The steps and any description are KEGG's general ones. This genome's genes are matched to them by orthology.
Class: Pathway map

2-Oxocarboxylic acids, also called 2-oxo acids and alpha-keto acids, are the most elementary set of metabolites that includes pyruvate (2-oxopropanoate), 2-oxobutanoate, oxaloacetate (2-oxosuccinate) and 2-oxoglutarate. This diagram illustrates the architecture of chain extension and modification reaction modules for 2-oxocarboxylic acids. The chain extension module RM001 is a tricarboxylic pathway where acetyl-CoA derived carbon is used to extend the chain length by one. The chain modification modules RM002 (including RM032) and RM033, together with a reductive amination step (RC00006 or RC00036), generate basic and branched-chain amino acids, respectively. The modification module RM030 is used in the biosynthesis of glucosinolates, a class of plant secondary metabolites, for conversion to oxime followed by addition of thio-glucose moiety. Furthermore, the chain extension from 2-oxoadipate to 2-oxosuberate is followed by coenzyme B biosynthesis in methonogenic archaea.

Valine/isoleucine biosynthesis, pyruvate => valine / 2-oxobutanoate => isoleucine (module M00019, complete in this genome)
1. Pyruvate => (S)-2-Acetolactate. (S)-2-Acetolactate + CO2 <=> 2 Pyruvate (R00226, EC 2.2.1.6). Catalysed by acetolactate synthase I/II/III large subunit: ilvB (SVXHr_1955); acetolactate synthase I/III small subunit: ilvH (SVXHr_1954).
2. (S)-2-Acetolactate <=> 3-Hydroxy-3-methyl-2-oxobutanoic acid (R05071, EC 1.1.1.86). Catalysed by ketol-acid reductoisomerase: ilvC (SVXHr_1953).
3. 3-Hydroxy-3-methyl-2-oxobutanoic acid => (R)-2,3-Dihydroxy-3-methylbutanoate. (R)-2,3-Dihydroxy-3-methylbutanoate + NADP+ <=> 3-Hydroxy-3-methyl-2-oxobutanoic acid + NADPH + H+ (R04440, EC 1.1.1.86). Catalysed by ketol-acid reductoisomerase: ilvC.
  Alternative to steps 2-3: (S)-2-Acetolactate => (R)-2,3-Dihydroxy-3-methylbutanoate. (R)-2,3-Dihydroxy-3-methylbutanoate + NADP+ <=> (S)-2-Acetolactate + NADPH + H+ (R04439, EC 1.1.1.86). Catalysed by ketol-acid reductoisomerase: ilvC.
4. (R)-2,3-Dihydroxy-3-methylbutanoate => 3-Methyl-2-oxobutanoic acid. (R)-2,3-Dihydroxy-3-methylbutanoate <=> 3-Methyl-2-oxobutanoic acid + H2O (R04441, EC 4.2.1.9). Catalysed by dihydroxy-acid dehydratase: ilvD (SVXHr_0852), ilvD2 (SVXHr_2208).
5. 3-Methyl-2-oxobutanoic acid <=> L-Valine. L-Valine + 2-Oxoglutarate <=> 3-Methyl-2-oxobutanoic acid + L-Glutamate (R01214, EC 2.6.1.42). Catalysed by branched-chain amino acid aminotransferase: ilvE (SVXHr_1647), ilvE2 (SVXHr_2078), ilvE3 (SVXHr_2627).
6. New starting compound: 2-Oxobutanoate => (S)-2-Aceto-2-hydroxybutanoate. Pyruvate + 2-Oxobutanoate <=> (S)-2-Aceto-2-hydroxybutanoate + CO2 (R08648, EC 2.2.1.6). Catalysed by acetolactate synthase I/II/III large subunit: ilvB; acetolactate synthase I/III small subunit: ilvH.
7. (S)-2-Aceto-2-hydroxybutanoate <=> (R)-3-Hydroxy-3-methyl-2-oxopentanoate (R05069, EC 1.1.1.86). Catalysed by ketol-acid reductoisomerase: ilvC.
8. (R)-3-Hydroxy-3-methyl-2-oxopentanoate => (R)-2,3-Dihydroxy-3-methylpentanoate. (R)-2,3-Dihydroxy-3-methylpentanoate + NADP+ <=> (R)-3-Hydroxy-3-methyl-2-oxopentanoate + NADPH + H+ (R05068, EC 1.1.1.86). Catalysed by ketol-acid reductoisomerase: ilvC.
9. (R)-2,3-Dihydroxy-3-methylpentanoate => (S)-3-Methyl-2-oxopentanoic acid. (R)-2,3-Dihydroxy-3-methylpentanoate <=> (S)-3-Methyl-2-oxopentanoic acid + H2O (R05070, EC 4.2.1.9). Catalysed by dihydroxy-acid dehydratase: ilvD, ilvD2.
10. (S)-3-Methyl-2-oxopentanoic acid <=> L-Isoleucine. L-Isoleucine + 2-Oxoglutarate <=> (S)-3-Methyl-2-oxopentanoic acid + L-Glutamate (R02199, EC 2.6.1.42). Catalysed by branched-chain amino acid aminotransferase: ilvE, ilvE2, ilvE3.

Citrate cycle, first carbon oxidation, oxaloacetate => 2-oxoglutarate (module M00010, complete in this genome)
1. Oxaloacetate + Acetyl-CoA => Citrate. Citrate + CoA <=> Acetyl-CoA + H2O + Oxaloacetate (R00351, EC 2.3.3.1, 2.3.3.5). Catalysed by citrate synthase: gltA2 (SVXHr_0106), gltA3 (SVXHr_2023).
2. Citrate => Isocitrate. Citrate <=> cis-Aconitate + H2O (R01325, EC 4.2.1.3). Catalysed by aconitate hydratase: acnA (SVXHr_2703). Then: Isocitrate <=> cis-Aconitate + H2O (R01900, EC 4.2.1.3). Catalysed by aconitate hydratase: acnA. Alternatively: Citrate <=> Isocitrate (R01324, EC 4.2.1.3). Catalysed by aconitate hydratase: acnA.
3. Isocitrate => 2-Oxoglutarate. Isocitrate + NADP+ <=> Oxalosuccinate + NADPH + H+ (R01899, EC 1.1.1.42). Catalysed by isocitrate dehydrogenase: icd (SVXHr_1301). Then: Oxalosuccinate <=> 2-Oxoglutarate + CO2 (R00268, EC 1.1.1.42). Catalysed by isocitrate dehydrogenase: icd. Alternatively: Isocitrate + NADP+ <=> 2-Oxoglutarate + CO2 + NADPH + H+ (R00267, EC 1.1.1.42). Catalysed by isocitrate dehydrogenase: icd.

Ornithine biosynthesis, mediated by LysW, glutamate => ornithine (module M00763, complete in this genome)
1. L-Glutamate => LysW-L-glutamate. L-Glutamate + alpha-Aminoadipate carrier protein LysW + ATP <=> LysW-L-glutamate + ADP + Orthophosphate (R10929, EC 6.3.2.60). Catalysed by glutamate---[amino group carrier protein] ligase: lysX (SVXHr_0124).
2. LysW-L-glutamate => LysW-L-glutamyl 5-phosphate. LysW-L-glutamate + ATP <=> LysW-L-glutamyl 5-phosphate + ADP (R10930, EC 2.7.2.19). Catalysed by [amino group carrier protein]-L-2-aminoadipate/L-glutamate 6-kinase: argB (SVXHr_0126).
3. LysW-L-glutamyl 5-phosphate => LysW-L-glutamate 5-semialdehyde. LysW-L-glutamyl 5-phosphate + NADPH + H+ <=> LysW-L-glutamate 5-semialdehyde + NADP+ + Orthophosphate (R10931, EC 1.2.1.106). Catalysed by [amino group carrier protein]-6-phospho-L-2-aminoadipate/5-phospho-L-glutamate reductase: argC (SVXHr_0125).
4. LysW-L-glutamate 5-semialdehyde => LysW-L-ornithine. LysW-L-glutamate 5-semialdehyde + L-Glutamate <=> LysW-L-ornithine + 2-Oxoglutarate (R10932, EC 2.6.1.-). Catalysed by [amino-group carrier protein]-gamma-(L-lysyl/L-ornithyl)-L-glutamate aminotransferase: argD (SVXHr_0127).
5. LysW-L-ornithine => L-Ornithine. LysW-L-ornithine + H2O <=> L-Ornithine + alpha-Aminoadipate carrier protein LysW (R10933, EC 3.5.1.132). Catalysed by [amino group carrier protein]-lysine/ornithine hydrolase: argE (SVXHr_0128).

Isoleucine biosynthesis, pyruvate => 2-oxobutanoate (module M00535, complete in this genome)
1. Pyruvate => (R)-2-Methylmalate. Acetyl-CoA + Pyruvate + H2O <=> (R)-2-Methylmalate + CoA (R07399, EC 2.3.3.21). Catalysed by (R)-citramalate synthase: leuA3 (SVXHr_2130).
2. (R)-2-Methylmalate => 2-Methylmaleate. (R)-2-Methylmalate <=> 2-Methylmaleate + H2O (R03896, EC 4.2.1.35). Catalysed by 3-isopropylmalate/(R)-2-methylmalate dehydratase large subunit: leuC (SVXHr_1952); 3-isopropylmalate/(R)-2-methylmalate dehydratase small subunit: leuD (SVXHr_1951).
3. 2-Methylmaleate => D-erythro-3-Methylmalate. 2-Methylmaleate + H2O <=> D-erythro-3-Methylmalate (R03898, EC 4.2.1.35). Catalysed by 3-isopropylmalate/(R)-2-methylmalate dehydratase large subunit: leuC; 3-isopropylmalate/(R)-2-methylmalate dehydratase small subunit: leuD.
4. D-erythro-3-Methylmalate => 2-Oxobutanoate. 2-Oxobutanoate + CO2 + NADH + H+ <=> D-erythro-3-Methylmalate + NAD+ (R00994, EC 1.1.1.85). Catalysed by 3-isopropylmalate dehydrogenase: leuB (SVXHr_1945).

Leucine biosynthesis, 2-oxoisovalerate => 2-oxoisocaproate (module M00432, complete in this genome)
1. 3-Methyl-2-oxobutanoic acid + Acetyl-CoA => alpha-Isopropylmalate. alpha-Isopropylmalate + CoA <=> Acetyl-CoA + 3-Methyl-2-oxobutanoic acid + H2O (R01213, EC 2.3.3.13). Catalysed by 2-isopropylmalate synthase: leuA2 (SVXHr_1956).
2. alpha-Isopropylmalate => (2R,3S)-3-Isopropylmalate. alpha-Isopropylmalate <=> 2-Isopropylmaleate + H2O (R03968, EC 4.2.1.33). Catalysed by 3-isopropylmalate/(R)-2-methylmalate dehydratase large subunit: leuC; 3-isopropylmalate/(R)-2-methylmalate dehydratase small subunit: leuD. Then: (2R,3S)-3-Isopropylmalate <=> 2-Isopropylmaleate + H2O (R04001, EC 4.2.1.33). Catalysed by 3-isopropylmalate/(R)-2-methylmalate dehydratase large subunit: leuC; 3-isopropylmalate/(R)-2-methylmalate dehydratase small subunit: leuD.
3. (2R,3S)-3-Isopropylmalate => 4-Methyl-2-oxopentanoate. (2R,3S)-3-Isopropylmalate + NAD+ <=> (2S)-2-Isopropyl-3-oxosuccinate + NADH + H+ (R04426, EC 1.1.1.85). Catalysed by 3-isopropylmalate dehydrogenase: leuB. Then: 4-Methyl-2-oxopentanoate + CO2 <=> (2S)-2-Isopropyl-3-oxosuccinate (R01652). Non-enzymatic.

Lysine biosynthesis, mediated by LysW, 2-aminoadipate => lysine (module M00031, partly present)
1. L-2-Aminoadipate => LysW-gamma-L-alpha-aminoadipate. Reaction R09775. No gene is listed for this step.
2. LysW-gamma-L-alpha-aminoadipate => LysW-gamma-L-alpha-aminoadipyl 6-phosphate. LysW-gamma-L-alpha-aminoadipate + ATP <=> LysW-gamma-L-alpha-aminoadipyl 6-phosphate + ADP (R09776, EC 2.7.2.17). Catalysed by [amino group carrier protein]-L-2-aminoadipate/L-glutamate 6-kinase: argB.
3. LysW-gamma-L-alpha-aminoadipyl 6-phosphate => LysW-gamma-L-alpha-aminoadipate 6-semialdehyde. LysW-gamma-L-alpha-aminoadipyl 6-phosphate + NADPH + H+ <=> LysW-gamma-L-alpha-aminoadipate 6-semialdehyde + NADP+ + Orthophosphate (R09777, EC 1.2.1.103). Catalysed by [amino group carrier protein]-6-phospho-L-2-aminoadipate/5-phospho-L-glutamate reductase: argC.
4. LysW-gamma-L-alpha-aminoadipate 6-semialdehyde => LysW-gamma-L-lysine. LysW-gamma-L-alpha-aminoadipate 6-semialdehyde + L-Glutamate <=> LysW-gamma-L-lysine + 2-Oxoglutarate (R09778, EC 2.6.1.118). Catalysed by [amino-group carrier protein]-gamma-(L-lysyl/L-ornithyl)-L-glutamate aminotransferase: argD.
5. LysW-gamma-L-lysine => L-Lysine. LysW-gamma-L-lysine + H2O <=> L-Lysine + alpha-Aminoadipate carrier protein LysW (R09779, EC 3.5.1.130). Catalysed by [amino group carrier protein]-lysine/ornithine hydrolase: argE.

Further reactions
  2-Oxoglutarate + Acetyl-CoA => (R)-2-Hydroxybutane-1,2,4-tricarboxylate. Acetyl-CoA + H2O + 2-Oxoglutarate <=> (R)-2-Hydroxybutane-1,2,4-tricarboxylate + CoA (R00271, EC 2.3.3.14). Catalysed by methanogen homocitrate synthase: leuA (SVXHr_0597).
  2-Oxoadipate + Acetyl-CoA => (R)-(Homo)2-citrate. 2-Oxoadipate + Acetyl-CoA + H2O <=> (R)-(Homo)2-citrate + CoA (R08331, EC 2.3.3.-). Catalysed by methanogen homocitrate synthase: leuA.
  2-Oxopimelate + Acetyl-CoA => (R)-(Homo)3-citrate. 2-Oxopimelate + Acetyl-CoA + H2O <=> (R)-(Homo)3-citrate + CoA (R08332, EC 2.3.3.-). Catalysed by methanogen homocitrate synthase: leuA.
  L-Aspartate => 4-Phospho-L-aspartate. ATP + L-Aspartate <=> ADP + 4-Phospho-L-aspartate (R00480, EC 2.7.2.4). Catalysed by aspartate kinase: lysC (SVXHr_0382).
  4-Phospho-L-aspartate => L-Aspartate 4-semialdehyde. L-Aspartate 4-semialdehyde + Orthophosphate + NADP+ <=> 4-Phospho-L-aspartate + NADPH + H+ (R02291, EC 1.2.1.11). Catalysed by aspartate-semialdehyde dehydrogenase: asd (SVXHr_0834).
  Links 2-Oxoglutarate + L-Phenylalanine and L-Glutamate + Phenylpyruvate. L-Phenylalanine + 2-Oxoglutarate <=> Phenylpyruvate + L-Glutamate (R00694, EC 2.6.1.1). Catalysed by aspartate aminotransferase: aspB2 (SVXHr_0883), aspB3 (SVXHr_2026).
  Links 2-Oxoglutarate + L-Tyrosine and L-Glutamate + 3-(4-Hydroxyphenyl)pyruvate. L-Tyrosine + 2-Oxoglutarate <=> 3-(4-Hydroxyphenyl)pyruvate + L-Glutamate (R00734, EC 2.6.1.1). Catalysed by aspartate aminotransferase: aspB2, aspB3.
  2-Oxoglutarate => Succinyl-CoA. 2 Reduced ferredoxin + Succinyl-CoA + CO2 + 2 H+ <=> 2 Oxidized ferredoxin + 2-Oxoglutarate + CoA (R01197, EC 1.2.7.11, 1.2.7.3). Catalysed by 2-oxoglutarate/2-oxoacid ferredoxin oxidoreductase subunit alpha: porA2 (SVXHr_0728); 2-oxoglutarate/2-oxoacid ferredoxin oxidoreductase subunit beta: porB2 (SVXHr_0727).
  2-Oxoglutarate => Succinyl-CoA. 2-Oxoglutarate + CoA + NAD+ <=> Succinyl-CoA + CO2 + NADH + H+ (R08549, EC 1.2.1.105). Catalysed by dihydrolipoyl dehydrogenase: lpd2 (SVXHr_2699).
  2-Oxoadipate => Glutaryl-CoA. 2-Oxoadipate + CoA + NAD+ <=> Glutaryl-CoA + CO2 + NADH + H+ (R01933, EC 1.2.1.-). Catalysed by dihydrolipoyl dehydrogenase: lpd2.
  Pyruvate => Acetyl-CoA. Pyruvate + CoA + NAD+ <=> Acetyl-CoA + CO2 + NADH + H+ (R00209, EC 1.2.1.104). Catalysed by dihydrolipoyl dehydrogenase: lpd2.
  Pyruvate => Acetyl-CoA. 2 Reduced ferredoxin + Acetyl-CoA + CO2 + 2 H+ <=> 2 Oxidized ferredoxin + Pyruvate + CoA (R01196, EC 1.2.7.1, 1.2.7.11). Catalysed by pyruvate ferredoxin oxidoreductase alpha subunit: porA (SVXHr_0148), porA3 (SVXHr_1725); pyruvate ferredoxin oxidoreductase beta subunit: porB (SVXHr_0147), porB3 (SVXHr_1726); pyruvate ferredoxin oxidoreductase delta subunit: porD (SVXHr_0149); pyruvate ferredoxin oxidoreductase gamma subunit: porG (SVXHr_0150); 2-oxoglutarate/2-oxoacid ferredoxin oxidoreductase subunit alpha: porA2; 2-oxoglutarate/2-oxoacid ferredoxin oxidoreductase subunit beta: porB2.
  3-Methyl-2-oxobutanoic acid => 2-Methylpropanoyl-CoA. 3-Methyl-2-oxobutanoic acid + CoA + NAD+ <=> 2-Methylpropanoyl-CoA + CO2 + NADH + H+ (R01210, EC 1.2.1.25). Catalysed by dihydrolipoyl dehydrogenase: lpd2.
  2-Oxobutanoate => Propanoyl-CoA. 2 Oxidized ferredoxin + 2-Oxobutanoate + CoA <=> 2 Reduced ferredoxin + Propanoyl-CoA + CO2 + 2 H+ (R01199, EC 1.2.7.1). Catalysed by pyruvate ferredoxin oxidoreductase alpha subunit: porA, porA3; pyruvate ferredoxin oxidoreductase beta subunit: porB, porB3; pyruvate ferredoxin oxidoreductase delta subunit: porD; pyruvate ferredoxin oxidoreductase gamma subunit: porG.
  2-Oxobutanoate <=> (S)-2-Aminobutanoate. (S)-2-Aminobutanoate + 2-Oxoglutarate <=> 2-Oxobutanoate + L-Glutamate (R10991, EC 2.6.1.42). Catalysed by branched-chain amino acid aminotransferase: ilvE, ilvE2, ilvE3.
  (S)-3-Methyl-2-oxopentanoic acid => (S)-2-Methylbutanoyl-CoA. (S)-3-Methyl-2-oxopentanoic acid + CoA + NAD+ <=> (S)-2-Methylbutanoyl-CoA + CO2 + NADH + H+ (R03171, EC 1.2.1.25). Catalysed by dihydrolipoyl dehydrogenase: lpd2.
  Oxaloacetate <=> L-Aspartate. L-Aspartate + 2-Oxoglutarate <=> Oxaloacetate + L-Glutamate (R00355, EC 2.6.1.1). Catalysed by aspartate aminotransferase: aspB2, aspB3.
  alpha-Isopropylmalate => (2R,3S)-3-Isopropylmalate. (2R,3S)-3-Isopropylmalate <=> alpha-Isopropylmalate (R10170, EC 4.2.1.33). Catalysed by 3-isopropylmalate/(R)-2-methylmalate dehydratase large subunit: leuC; 3-isopropylmalate/(R)-2-methylmalate dehydratase small subunit: leuD.
  (2R,3S)-3-Isopropylmalate => 4-Methyl-2-oxopentanoate. (2R,3S)-3-Isopropylmalate + NAD+ <=> 4-Methyl-2-oxopentanoate + CO2 + NADH + H+ (R10052, EC 1.1.1.85). Catalysed by 3-isopropylmalate dehydrogenase: leuB.
  4-Methyl-2-oxopentanoate <=> L-Leucine. L-Leucine + 2-Oxoglutarate <=> 4-Methyl-2-oxopentanoate + L-Glutamate (R01090, EC 2.6.1.42). Catalysed by branched-chain amino acid aminotransferase: ilvE, ilvE2, ilvE3.
  4-Methyl-2-oxopentanoate => 3-Methylbutanoyl-CoA. 4-Methyl-2-oxopentanoate + CoA + NAD+ <=> 3-Methylbutanoyl-CoA + CO2 + NADH + H+ (R01651, EC 1.2.1.25). Catalysed by dihydrolipoyl dehydrogenase: lpd2.
  2-(2'-Methylthio)ethylmalic acid <=> 3-(2'-Methylthio)ethylmalic acid (R08620, EC 4.2.1.170). Catalysed by 3-isopropylmalate/(R)-2-methylmalate dehydratase large subunit: leuC.
  Links 2-Oxo-5-methylthiopentanoic acid and Homomethionine. 2-Oxo-5-methylthiopentanoic acid + L-Amino acid <=> Homomethionine + 2-Oxo acid (R08622, EC 2.6.1.-). Catalysed by branched-chain amino acid aminotransferase: ilvE, ilvE2, ilvE3.
  2-(3'-Methylthio)propylmalic acid <=> 3-(3'-Methylthio)propylmalic acid (R08624, EC 4.2.1.170). Catalysed by 3-isopropylmalate/(R)-2-methylmalate dehydratase large subunit: leuC.
  Links 2-Oxo-6-methylthiohexanoic acid and Dihomomethionine. 2-Oxo-6-methylthiohexanoic acid + L-Amino acid <=> Dihomomethionine + 2-Oxo acid (R08626, EC 2.6.1.-). Catalysed by branched-chain amino acid aminotransferase: ilvE, ilvE2, ilvE3.
  2-(4'-Methylthio)butylmalic acid <=> 3-(4'-Methylthio)butylmalic acid (R08628, EC 4.2.1.170). Catalysed by 3-isopropylmalate/(R)-2-methylmalate dehydratase large subunit: leuC.
  2-(5'-Methylthio)pentylmalic acid <=> 3-(5'-Methylthio)pentylmalic acid (R08634, EC 4.2.1.170). Catalysed by 3-isopropylmalate/(R)-2-methylmalate dehydratase large subunit: leuC.
  2-(6'-Methylthio)hexylmalic acid <=> 3-(6'-Methylthio)hexylmalic acid (R08641, EC 4.2.1.170). Catalysed by 3-isopropylmalate/(R)-2-methylmalate dehydratase large subunit: leuC.
  2-(7'-Methylthio)heptylmalic acid <=> 3-(7'-Methylthio)heptylmalic acid (R08645, EC 4.2.1.170). Catalysed by 3-isopropylmalate/(R)-2-methylmalate dehydratase large subunit: leuC.

Modules complete in this genome
  Valine/isoleucine biosynthesis, pyruvate => valine / 2-oxobutanoate => isoleucine (M00019)
  Citrate cycle, first carbon oxidation, oxaloacetate => 2-oxoglutarate (M00010)
  Ornithine biosynthesis, mediated by LysW, glutamate => ornithine (M00763)
  Isoleucine biosynthesis, pyruvate => 2-oxobutanoate (M00535)
  Leucine biosynthesis, 2-oxoisovalerate => 2-oxoisocaproate (M00432)
  Pyruvate oxidation, pyruvate => acetyl-CoA (M00307)
